Lachnobacterium_bovis_NK4B19_[LacbovNK4B19_FD]-draft (thh32/MiMiC2): biotin-carboxyl carrier protein assembly
Organism: Lachnobacterium bovis NK4B19
3 reactions and 2 genes.

- Acetyl-CoA + carboxybiotin → Malonyl-CoA + BIOT in the cytosol. Acetyl-CoA carbon-dioxide ligase (EC 2.1.3.15), encoded by scaffold00003_60897_62303 and scaffold00025_11632_13017.
- ATP + H2CO3 + Holo-[carboxylase] → Phosphate + H+ + ADP + Carboxybiotin-carboxyl-carrier protein in the cytosol. biotin-carboxyl-carrier-protein:carbon-dioxide ligase (ADP-forming) (EC 6.3.4.14), encoded by scaffold00003_60897_62303 and scaffold00025_11632_13017. KEGG R04385; MetaNetX MNXR96330.
- Acetyl-CoA + Carboxybiotin-carboxyl-carrier protein → Malonyl-CoA + Holo-[carboxylase] in the cytosol. Acetyl-CoA:carbon-dioxide ligase (ADP-forming) (EC 2.1.3.15), encoded by scaffold00003_60897_62303 and scaffold00025_11632_13017. KEGG R04386; MetaNetX MNXR95220.